miBC2022_Anaerotardibacter_muris_CLA_AA_M13-draft (thh32/MiMiC2): L-valine degradation III (oxidative Stickland reaction)
Organism: an organism or community that the file does not name
3 reactions and 2 genes.

reaction | equation | compartment | EC | gene rule | PMID
L-Leucine:2-oxoglutarate aminotransferase | 2-Oxoglutarate + L-Leucine <=> L-Glutamate + 4MOP | cytosol | 2.6.1.42 | NODE_1_length_475860_cov_74.251346_391914_390994 or NODE_1_length_475860_cov_74.251346_374836_373673 | -
L-Valine:2-oxoglutarate aminotransferase | 2-Oxoglutarate + L-Valine <=> L-Glutamate + 3-Methyl-2-oxobutanoate | cytosol | 2.6.1.42 | NODE_1_length_475860_cov_74.251346_391914_390994 or NODE_1_length_475860_cov_74.251346_374836_373673 | -
L-Isoleucine:2-oxoglutarate aminotransferase | 2-Oxoglutarate + L-Isoleucine <=> L-Glutamate + 3MOP | cytosol | 2.6.1.42 | NODE_1_length_475860_cov_74.251346_391914_390994 or NODE_1_length_475860_cov_74.251346_374836_373673 | -